Inorganic Ion Transport and Metabolism in an organism or community that the file does not name
Subsystem of SRR9275458.asm1 (Gibbons-Lab/2021_microbiome_course_data), a genome-scale metabolic model of an organism or community that the file does not name. It holds 46 reactions and 46 genes.
The model file names no subsystems; reactions are grouped by the subsystem or pathway that their identifiers have in BiGG, VMH, KEGG or MetaCyc, so a group may be only a fragment of its pathway.

- ATP [cytosol] + Copper [cytosol] + H2O [cytosol] => ADP [cytosol] + Copper [periplasm] + H+ [cytosol] + Phosphate [cytosol]. Copper (Cu+2) ABC transporter (periplasm) (EC 3.6.3.4), encoded by k141_23_64 or k141_8_17.
- ATP [cytosol] + Fe2+ [periplasm] + H2O [cytosol] => ADP [cytosol] + Fe2+ [cytosol] + H+ [cytosol] + Phosphate [cytosol]. Iron (II) transport via ABC system (periplasm), encoded by k141_15_52 or (k141_26_208 and k141_26_209).
- Fe2+ [periplasm] + H+ [periplasm] => Fe2+ [cytosol] + H+ [cytosol]. Iron (II) transport in via proton symport (periplasm), encoded by k141_2_16.
- ATP [cytosol] + Fe(III)dicitrate [periplasm] + H2O [cytosol] => ADP [cytosol] + 2 Citrate [cytosol] + Iron (Fe3+) [cytosol] + H+ [cytosol] + Phosphate [cytosol]. Iron transport from ferric-dicitrate via ABC system (periplasm), encoded by k141_13_125 or k141_13_72 or k141_15_31.
- ATP [cytosol] + Fe-enterobactin [periplasm] + H2O [cytosol] => ADP [cytosol] + Fe-enterobactin [cytosol] + H+ [cytosol] + Phosphate [cytosol]. Fe-enterobactin transport via ABC system (periplasm) (EC 3.6.3.34), no gene assigned.
- Flavin adenine dinucleotide reduced + 2 Fe-enterobactin => 2 Enterochelin + Flavin adenine dinucleotide oxidized + 2 Fe2+ + 2 H+ in the cytosol. Fe-enterobactin reduction (Fe(III)-unloading), no gene assigned.
- Enterochelin [periplasm] + H+ [periplasm] => Enterochelin [extracellular space] + H+ [cytosol]. Enterochelin transport (secretion periplasm), no gene assigned.
- 4 Fe2+ + 4 H+ + O2 => 4 Iron (Fe3+) + 2 H2O in the periplasm. Ferroxidase (EC 1.16.3.1), no gene assigned.
- ATP [cytosol] + Iron (Fe3+) [periplasm] + H2O [cytosol] => ADP [cytosol] + Iron (Fe3+) [cytosol] + H+ [cytosol] + Phosphate [cytosol]. Iron (III) transport via ABC system (periplasm to cytoplasm) (EC 3.6.3.30), encoded by k141_25_213 or (k141_15_280 and k141_25_213).
- Hydrogen sulfide + 2 O2 => 2 H+ + Sulfate in the cytosol. Hydrogen sulfide oxidation, spontaneous (no gene).
- ATP [cytosol] + H2O [cytosol] + Mercury charged 2 [cytosol] => ADP [cytosol] + H+ [cytosol] + Mercury charged 2 [periplasm] + Phosphate [cytosol]. Mercury (Hg+2) ABC transporter (periplasm), encoded by k141_23_64 or k141_8_17.
- ATP [cytosol] + H2O [cytosol] + Magnesium [periplasm] => ADP [cytosol] + H+ [cytosol] + Magnesium [cytosol] + Phosphate [cytosol]. Magnesium (Mg+2) ABC transporter (ubtake, periplasm) (EC 3.6.3.2), encoded by k141_17_13 or k141_25_142.
- 2 H+ [periplasm] + Sodium [cytosol] => 2 H+ [cytosol] + Sodium [periplasm]. Sodium proton antiporter (H:NA is 2) (periplasm), encoded by k141_15_76.
- H+ [periplasm] + Sodium [cytosol] => H+ [cytosol] + Sodium [periplasm]. Sodium transport out via proton antiport (cytoplasm to periplasm), encoded by k141_17_10 or k141_23_132.
- Ammonium [periplasm] <=> Ammonium [cytosol]. Ammonia reversible transport (periplasm), encoded by k141_23_133 (can also be spontaneous).
- O2 [periplasm] <=> O2 [cytosol]. O2 transport via diffusion (periplasm), spontaneous (no gene).
- ATP [cytosol] + H2O [cytosol] + Phosphate [periplasm] => ADP [cytosol] + H+ [cytosol] + 2 Phosphate [cytosol]. Phosphate transport via ABC system (uptake, periplasm) (EC 3.6.3.27), encoded by (k141_10_109 and k141_10_111) or (k141_10_109 and k141_10_110 and k141_10_111) or (k141_10_109 and k141_10_110 and k141_10_111 and k141_10_112).
- ATP [cytosol] + H2O [cytosol] + Salmochelin-S4-Fe-III [periplasm] => ADP [cytosol] + H+ [cytosol] + Phosphate [cytosol] + Salmochelin-S4-Fe-III [cytosol]. Salmochelin S4 Fe III transport via ABC system periplasm, no gene assigned.
- Flavin adenine dinucleotide reduced + 2 Salmochelin-S4-Fe-III => Flavin adenine dinucleotide oxidized + 2 Fe2+ + 4 H+ + 2 Salmochelin-S4 in the cytosol. Salmochelin S4 Fe III reduction Fe III unloading, no gene assigned.
- H+ [periplasm] + Salmochelin-S4 [periplasm] => H+ [cytosol] + Salmochelin-S4 [extracellular space]. Salmochelin S4 transport secretion periplasm, no gene assigned.
- Selenite [extracellular space] <=> Selenite [cytosol]. Selenite transport via diffusion, cytosol, no gene assigned.
- ATP [cytosol] + H2O [cytosol] + Selenate [periplasm] => ADP [cytosol] + H+ [cytosol] + Phosphate [cytosol] + Selenate [cytosol]. Selenatenate transport via ABC system (periplasm), encoded by k141_15_193 or k141_15_223 or k141_25_213 or (k141_13_45 and k141_25_213).
- Selenate [extracellular space] <=> Selenate [cytosol]. SELt, no gene assigned.
- 2 H+ [periplasm] + Selenate [periplasm] => 2 H+ [cytosol] + Selenate [cytosol]. Selenate transport via proton symport (periplasm), encoded by k141_15_223.
- ATP [cytosol] + H2O [cytosol] + Selenite [periplasm] => ADP [cytosol] + H+ [cytosol] + Phosphate [cytosol] + Selenite [cytosol]. Selenite ABC transporter (periplasm), encoded by k141_15_223.
- H+ [periplasm] + Selenite [periplasm] => H+ [cytosol] + Selenite [cytosol]. Selenite transport via proton symport (periplasm), encoded by k141_15_223.
- ATP [cytosol] + H2O [cytosol] + Sulfate [periplasm] => ADP [cytosol] + H+ [cytosol] + Phosphate [cytosol] + Sulfate [cytosol]. Sulfate transport via ABC system (periplasm) (EC 3.6.3.25), encoded by k141_15_166 or k141_15_211 or k141_15_223 or k141_15_63 or k141_17_53 or k141_18_12 or k141_26_104 or (k141_13_45 and k141_25_213).
- ATP [cytosol] + H2O [cytosol] + Thiosulfate [periplasm] => ADP [cytosol] + H+ [cytosol] + Phosphate [cytosol] + Thiosulfate [cytosol]. Thiosulfate transport via ABC system (periplasm) (EC 3.6.3.25), encoded by k141_15_211 or k141_15_223 or k141_15_63 or k141_18_12 or k141_26_104 or (k141_13_45 and k141_25_213).
- ATP [cytosol] + Cadmium [cytosol] + H2O [cytosol] => ADP [cytosol] + Cadmium [periplasm] + H+ [cytosol] + Phosphate [cytosol]. Cadmium (Cd+2) ABC transporter (periplasm) (EC 3.6.3.3, 3.6.3.46), encoded by k141_23_64 or k141_8_17.
- Cadmium [periplasm] => Cadmium [cytosol]. Cadmium (+2) transport in via permease (no H+), no gene assigned.
- Cadmium [cytosol] + H+ [periplasm] => Cadmium [periplasm] + H+ [cytosol]. Cadmium (Cd+2) transport out via proton antiport (periplasm), encoded by k141_25_205.
- 2 Chloride [cytosol] + H+ [periplasm] => 2 Chloride [periplasm] + H+ [cytosol]. Chloride transport out via proton antiport (2:1) (periplasm), encoded by k141_17_29 or k141_23_75.
- Chloride [periplasm] => Chloride [cytosol]. Chloride ion transport in via diffusion (periplasm), encoded by k141_23_75.
- ATP [cytosol] + Co2+ [cytosol] + H2O [cytosol] => ADP [cytosol] + Co2+ [periplasm] + H+ [cytosol] + Phosphate [cytosol]. Cobalt (Co+2) ABC transporter (periplasm), encoded by k141_23_64 or k141_8_17 or (k141_13_131 and k141_23_226).
- ATP [cytosol] + Co2+ [periplasm] + H2O [cytosol] => ADP [cytosol] + Co2+ [cytosol] + H+ [cytosol] + Phosphate [cytosol]. Cobalt II transport via ABC system periplasm I, encoded by k141_15_66 or (k141_13_131 and k141_23_226).
- Co2+ [cytosol] + H+ [periplasm] => Co2+ [periplasm] + H+ [cytosol]. Cobalt (Co+2) transport out via proton antiport (periplasm), encoded by k141_25_205.
- H+ [periplasm] + Potassium [periplasm] => H+ [cytosol] + Potassium [cytosol]. Potassium transport in via proton symport (periplasm), encoded by k141_13_136 or k141_13_6.
- H+ [periplasm] + Potassium [cytosol] => H+ [cytosol] + Potassium [periplasm]. Potassium transport out via proton antiport (periplasm), encoded by k141_23_132.
- H+ [periplasm] + Manganese [cytosol] => H+ [cytosol] + Manganese [periplasm]. Manganese (Mn+2) transport out via proton antiport (periplasm), encoded by k141_25_205.
- ATP [cytosol] + H2O [cytosol] + Manganese [periplasm] => ADP [cytosol] + H+ [cytosol] + Manganese [cytosol] + Phosphate [cytosol]. Manganese Mn2 transport via ABC system periplasm (EC 3.6.3.35), encoded by k141_13_72 or k141_26_208 or (k141_26_208 and k141_26_209).
- ATP [cytosol] + H2O [cytosol] + Nickel [cytosol] => ADP [cytosol] + H+ [cytosol] + Nickel [periplasm] + Phosphate [cytosol]. Nickle (Ni+2) ABC transporter (periplasm) (EC 3.6.3.24), encoded by k141_15_196 or k141_23_64 or k141_8_17.
- ATP [cytosol] + H2O [cytosol] + Nickel [periplasm] => ADP [cytosol] + H+ [cytosol] + Nickel [cytosol] + Phosphate [cytosol]. Nickel transport via ABC system (uptake, periplasm) (EC 3.6.3.24), encoded by k141_15_66 or k141_25_142 or k141_25_151 or (k141_13_131 and k141_23_226) or (k141_15_196 and k141_15_199) or (k141_25_149 and k141_25_183) or (k141_15_199 and k141_25_149 and k141_26_121) or (k141_25_149 and k141_25_183 and k141_26_121) or (k141_15_196 and k141_15_199 and k141_15_200 and k141_25_149).
- H+ [periplasm] + Nickel [cytosol] => H+ [cytosol] + Nickel [periplasm]. Nickle (Ni+2) transport out via proton antiport (periplasm), encoded by k141_25_205.
- ATP [cytosol] + H2O [cytosol] + Zinc [cytosol] => ADP [cytosol] + H+ [cytosol] + Phosphate [cytosol] + Zinc [periplasm]. Zinc (Zn+2) ABC transporter, efflux (periplasm) (EC 3.6.3.5), encoded by k141_23_64 or k141_8_17.
- ATP [cytosol] + H2O [cytosol] + Zinc [periplasm] => ADP [cytosol] + H+ [cytosol] + Phosphate [cytosol] + Zinc [cytosol]. Zinc (Zn+2) transport via ABC system (periplasm) (EC 3.6.3.5), encoded by k141_26_208 or k141_26_61.
- H+ [periplasm] + Zinc [cytosol] => H+ [cytosol] + Zinc [periplasm]. Zinc (Zn+2) transport out via proton antiport (periplasm), encoded by k141_25_205.